Fructose and mannose metabolism in Helicobacter pylori GAM103Bi
Subsystem of AGORA2 Helicobacter pylori GAM103Bi, a genome-scale metabolic model of Helicobacter pylori GAM103Bi, version 2.01. It holds 9 reactions and 13 genes.
Reactions are grouped by the subsystem they have in other AGORA2 strains.

1. Mannose-1-Phosphate Guanylyltransferase (GDP) (MAN1PT2), EC 2.7.7.22
   GDP + H+ + D-Mannose 1-phosphate → GDP-alpha-D-mannose(2-) + phosphate  (cytoplasm)
   Genes: HMPREF1393_RS09330 or HMPREF1393_RS09330
   Rhea 12908; KEGG R00883; MetaNetX MNXR101376

2. GDP-D-Mannose Dehydratase (GMAND), EC 4.2.1.47
   GDP-alpha-D-mannose(2-) → GDP-4-dehydro-6-deoxy-alpha-D-mannose(2-) + H2O  (cytoplasm)
   Genes: HMPREF1393_RS09335 or WP_001926814.1
   Rhea 23823; KEGG R00888; MetaNetX MNXR100377

3. GDP-L-Fucose Synthase (GFUCS), EC 1.1.1.271
   GDP-4-dehydro-6-deoxy-alpha-D-mannose(2-) + H+ + NADPH → GDP-L-fucose(2-) + NADP+  (cytoplasm)
   Genes: HMPREF1393_RS09340
   Rhea 18888; KEGG R05692; MetaNetX MNXR100108

4. Phosphomannomutase (PMANM), EC 5.4.2.8
   D-Mannose 1-phosphate ⇌ D-Mannose 6-phosphate  (cytoplasm)
   Genes: HMPREF1393_RS05790
   Rhea 11143; KEGG R01818; MetaNetX MNXR101729

5. Mannose-6-Phosphate Isomerase (MAN6PI), EC 5.3.1.8
   D-Mannose 6-phosphate ⇌ D-Fructose 6-phosphate  (cytoplasm)
   Genes: HMPREF1393_RS09330
   KEGG R01819; MetaNetX MNXR101382

6. salicylaldehyde:NAD+ oxidoreductase (SCALDOR)
   H2O + NAD+ + Salicylaldehyde ⇌ 2 H+ + NADH + Salicylic acid, o-Hydroxybenzoic acid  (cytoplasm)
   Genes: WP_001926251.1 or HMPREF1393_RS06175

7. xylose isomerase (XYLI2), EC 5.3.1.5
   D-glucose ⇌ D-Fructose  (cytoplasm)
   Genes: HMPREF1393_RS06065 or WP_001926233.1
   MetaNetX MNXR93649

8. Ketohexokinase (KHK), EC 2.7.1.3
   ATP + D-Fructose → ADP + D-Fructose 1-phosphate + H+  (cytoplasm)
   Genes: WP_033705693.1 or WP_002206865.1 or WP_025452232.1
   Rhea 18148; KEGG R00866; MetaNetX MNXR100936

9. D-Fructose 1-Phosphate D-Glyceraldehyde-3-Phosphate-Lyase (FBA2), EC 4.1.2.13
   D-Fructose 1-phosphate ⇌ Dihydroxyacetone phosphate + D-Glyceraldehyde  (cytoplasm)
   Genes: HMPREF1393_RS09980
   Rhea 30854; KEGG R02568; MetaNetX MNXR99460

Genes: HMPREF1393_RS09980, HMPREF1393_RS09340, HMPREF1393_RS09335, WP_001926814.1, WP_033705693.1, WP_002206865.1, WP_025452232.1, HMPREF1393_RS09330, HMPREF1393_RS05790, WP_001926251.1, HMPREF1393_RS06175, HMPREF1393_RS06065, WP_001926233.1